One subsystem of 83558.19 (emmamglass/PATHGENN), a genome-scale metabolic model of Chlamydia pneumoniae: 4 reactions and 6 genes.
The model file names no subsystems; reactions are grouped by the subsystem or pathway that their identifiers have in BiGG, VMH, KEGG or MetaCyc, so a group may be only a fragment of its pathway.
Gene identifiers with a prefix, such as bbd:Belba_1216, appear to be sequence matches in KEGG and can belong to other species.

reaction | equation | compartment | EC | gene rule | PMID
6-thioinosine 5'-monophosphate:NAD+ oxidoreductase | 6-Thioinosine 5'-monophosphate + H2O + NAD <-> 6-Thioxanthine 5'-monophosphate + NADH + H+ | cytosol | 1.1.1.205 | cpj:guaB or bbd:Belba_1216 or haxi:HAALTHF_52190n | -
6-Thioxanthine 5'-Monophosphate:L-Glutamine Amido-Ligase (Amp-Forming) | H2O + ATP + L-Glutamine + 6-Thioxanthine 5'-monophosphate <-> 6-Thioguanosine monophosphate + PPi + AMP + L-Glutamate + 3 H+ | cytosol | 6.3.5.2 | cpn:CPn0171 | -
ATP:5-fluorouridine 5'-phosphotransferase | 5-Fluorouridine + ATP <-> 5-Fluorouridine monophosphate + ADP + H+ | cytosol | 2.7.1.48 | cpn:CPn0735 | -
5'-deoxy-5-fluorocytidine aminohydrolase | 5'-Deoxy-5-fluorocytidine + H2O + H+ <-> Doxifluridine + NH3 | cytosol | 3.5.4.5 | dau:Daud_2046 | -

Subsystem: Drug metabolism - other enzymes